One subsystem of Prokaryote_Universal (emmamglass/reconstructor), a genome-scale metabolic model of an organism or community that the file does not name: 7 reactions.
The model file names no subsystems; reactions are grouped by the subsystem or pathway that their identifiers have in BiGG, VMH, KEGG or MetaCyc, so a group may be only a fragment of its pathway.

1. RXN-11366
   Acetyl-CoA + fumigaclavine B <=> CoA + fumigaclavine A  (cytosol)

2. RXN-11367
   DMAPP + fumigaclavine A => PPi + H+ + fumigaclavine C  (cytosol)

3. rxn40541_c
   (4R,5R)-N-methyl-5-(2-methyl-3-oxopropyl)-1,3,4,5-tetrahydrobenzo[cd]indol-4-aminium <=> H2O + (2R,7R)-4,6-dimethyl-6,11-diazatetracyclo[7.6.1.02,7.012,16]hexadeca-1(16),5,9,12,14-pentaen-6-ium  (cytosol)

4. festuclavine:NAD+ oxidoreductase, EC 1.5.1.44
   NADH + H+ + (2R,7R)-4,6-dimethyl-6,11-diazatetracyclo[7.6.1.02,7.012,16]hexadeca-1(16),5,9,12,14-pentaen-6-ium => NAD + (2R,4R,7R)-4,6-dimethyl-6,11-diazatetracyclo[7.6.1.02,7.012,16]hexadeca-1(16),9,12,14-tetraen-6-ium  (cytosol)

5. rxn43254_c, EC 1.3.1.100
   NADP + (4R,5R)-N-methyl-5-(2-methyl-3-oxopropyl)-1,3,4,5-tetrahydrobenzo[cd]indol-4-aminium <=> NADPH + H+ + (4R,5R)-N-methyl-5-[(1E)-2-methyl-3-oxoprop-1-en-1-yl]-1,3,4,5-tetrahydrobenzo[cd]indol-4-aminium  (cytosol)

6. fumigaclavine B acetylase, EC 2.3.1.205
   Acetyl-CoA + (2R,3S,4S,7R)-3-hydroxy-4,6-dimethyl-6,11-diazatetracyclo[7.6.1.02,7.012,16]hexadeca-1(16),9,12,14-tetraen-6-ium <=> CoA + (2R,3S,4S,7R)-3-(acetyloxy)-4,6-dimethyl-6,11-diazatetracyclo[7.6.1.02,7.012,16]hexadeca-1(16),9,12,14-tetraen-6-ium  (cytosol)

7. rxn46335_c, EC 2.5.1.100
   DMAPP + (2R,3S,4S,7R)-3-(acetyloxy)-4,6-dimethyl-6,11-diazatetracyclo[7.6.1.02,7.012,16]hexadeca-1(16),9,12,14-tetraen-6-ium => PPi + H+ + (2R,3S,4S,7R)-3-(acetyloxy)-4,6-dimethyl-10-(2-methylbut-3-en-2-yl)-6,11-diazatetracyclo[7.6.1.02,7.012,16]hexadeca-1(16),9,12,14-tetraen-6-ium  (cytosol)

Subsystem: fumigaclavine biosynthesis